Path2Models BMID000000141724: Styrene degradation
Organism: Methylomonas methanica (strain MC09)
2 reactions and 2 genes.
The model assigns no subsystems; reactions are grouped by the KEGG pathway of their KEGG reaction, so a group may be only a fragment of its pathway. Arrows are two-way because the pipeline did not curate directions.

- 2 H2O + phenylacetonitrile <-> NH4(+) + phenylacetate in the intracellular. phenylacetonitrile aminohydrolase (EC 3.5.5.1), encoded by Metme_0532. KEGG R07855.
- H(+) + 2 H2O + acrylonitrile <-> H(+) + acrylate + NH4(+) in the intracellular. Acrylonitrile aminohydrolase (EC 3.5.5.1, 3.5.5.5, 3.5.5.7), encoded by Metme_3131. KEGG R05358.